Cardiolipin Biosynthesis CL(20:3(5Z,8Z,11Z)/18:2(9Z,12Z)/18:2(9Z,12Z)/18:2(9Z,12Z)) (SMP0079768, PW080784)

Organism: Bos taurus
Category: Metabolic

Description
Cardiolipin (CL) is an important component of the inner mitochondrial membrane where it constitutes about 20% of the total lipid composition. It is essential for the optimal function of numerous enzymes that are involved in mitochondrial energy metabolism. (Wikipedia) Cardiolipin biosynthesis occurs mainly in the mitochondria, but there also exists an alternative synthesis route for CDP-diacylglycerol that takes place in the endoplasmic reticulum. This second route may supplement this pathway. All membrane-localized enzymes are coloured dark green in the image. First, dihydroxyacetone phosphate (or glycerone phosphate) from glycolysis is used by the cytosolic enzyme glycerol-3-phosphate dehydrogenase [NAD(+)] to synthesize sn-glycerol 3-phosphate. Second, the mitochondrial outer membrane enzyme glycerol-3-phosphate acyltransferase esterifies an acyl-group to the sn-1 position of sn-glycerol 3-phosphate to form 1-acyl-sn-glycerol 3-phosphate (lysophosphatidic acid or LPA). Third, the enzyme 1-acyl-sn-glycerol-3-phosphate acyltransferase converts LPA into phosphatidic acid (PA or 1,2-diacyl-sn-glycerol 3-phosphate) by esterifying an acyl-group to the sn-2 position of the glycerol backbone. PA is then transferred to the inner mitochondrial membrane to continue cardiolipin synthesis. Fourth, magnesium-dependent phosphatidate cytidylyltransferase catalyzes the conversion of PA into CDP-diacylglycerol. Fifth, CDP-diacylglycerol--glycerol-3-phosphate 3-phosphatidyltransferase synthesizes phosphatidylglycerophosphate (PGP). Sixth, phosphatidylglycerophosphatase and protein-tyrosine phosphatase dephosphorylates PGP to form phosphatidylglycerol (PG). Last, cardiolipin synthase catalyzes the synthesis of cardiolipin by transferring a phosphatidyl group from a second CDP-diacylglycerol to PG. It requires a divalent metal cation cofactor.

Proteins
Glycerol-3-phosphate dehydrogenase [NAD(+)], cytoplasmic (GPD1, Q5EA88); Phosphatidate cytidylyltransferase 2 (CDS2, A0JNC1); Dihydroxyacetone phosphate acyltransferase (GNPAT, A4IF87); CDP-diacylglycerol--glycerol-3-phosphate 3-phosphatidyltransferase, mitochondrial (PGS1, Q2KJ28); CRLS1 protein (CRLS1, A5PJS7); Protein tyrosine phosphatase, mitochondrial 1 (PTPMT1, Q2NKZ7); 1-acyl-sn-glycerol-3-phosphate acyltransferase delta (AGPAT4, Q5E9R2)

Metabolites
CDP-DG(18:2(9Z,12Z)/18:2(9Z,12Z)); CDP-DG(20:3(5Z,8Z,11Z)/18:2(9Z,12Z)); CL(20:3(5Z,8Z,11Z)/18:2(9Z,12Z)/18:2(9Z,12Z)/18:2(9Z,12Z)); Coenzyme A; Cytidine monophosphate; Cytidine triphosphate; Dihydroxyacetone phosphate; Glycerol 3-phosphate; Hydrogen Ion; LPA(20:3(5Z,8Z,11Z)/0:0); Linoleoyl-CoA; Meadoyl-CoA; NAD; NADH; PA(20:3(5Z,8Z,11Z)/18:2(9Z,12Z)); PG(20:3(5Z,8Z,11Z)/18:2(9Z,12Z)); PGP(20:3(5Z,8Z,11Z)/18:2(9Z,12Z)); Phosphate; Pyrophosphate; Water

Reactions and transport
1. NADH + Dihydroxyacetone phosphate + Hydrogen Ion => NAD + Glycerol 3-phosphate; enzyme: Glycerol-3-phosphate dehydrogenase [NAD(+)], cytoplasmic (GPD1)
2. Meadoyl-CoA + Glycerol 3-phosphate => Coenzyme A + LPA(20:3(5Z,8Z,11Z)/0:0); enzyme: Dihydroxyacetone phosphate acyltransferase (GNPAT)
3. Linoleoyl-CoA + LPA(20:3(5Z,8Z,11Z)/0:0) => Coenzyme A + PA(20:3(5Z,8Z,11Z)/18:2(9Z,12Z)); enzyme: 1-acyl-sn-glycerol-3-phosphate acyltransferase delta (AGPAT4)
4. Transport: PA(20:3(5Z,8Z,11Z)/18:2(9Z,12Z)) [Mitochondrial Outer Membrane] => PA(20:3(5Z,8Z,11Z)/18:2(9Z,12Z)) [Mitochondrial Inner Membrane]
5. Cytidine triphosphate + PA(20:3(5Z,8Z,11Z)/18:2(9Z,12Z)) => CDP-DG(20:3(5Z,8Z,11Z)/18:2(9Z,12Z)) + Pyrophosphate; enzyme: Phosphatidate cytidylyltransferase 2 (CDS2); EC 2.7.7.41
6. CDP-DG(20:3(5Z,8Z,11Z)/18:2(9Z,12Z)) + Glycerol 3-phosphate => Cytidine monophosphate + PGP(20:3(5Z,8Z,11Z)/18:2(9Z,12Z)); enzyme: CDP-diacylglycerol--glycerol-3-phosphate 3-phosphatidyltransferase, mitochondrial (PGS1); EC 2.7.8.5
7. Water + PGP(20:3(5Z,8Z,11Z)/18:2(9Z,12Z)) => Phosphate + PG(20:3(5Z,8Z,11Z)/18:2(9Z,12Z)); enzyme: Protein tyrosine phosphatase, mitochondrial 1 (PTPMT1)
8. CDP-DG(18:2(9Z,12Z)/18:2(9Z,12Z)) + PG(20:3(5Z,8Z,11Z)/18:2(9Z,12Z)) => Cytidine monophosphate + CL(20:3(5Z,8Z,11Z)/18:2(9Z,12Z)/18:2(9Z,12Z)/18:2(9Z,12Z)); enzyme: CRLS1 protein (CRLS1)

Linked pathways
Glycolysis via Dihydroxyacetone phosphate